A KEGG organism pathway
Organism: Thermococcus sp. AM4 (Prokaryotes > Archaea > Methanobacteriota > Thermococcus)
Derived from the reference map by orthology, which does not show that the pathway is active here.

[Reactions]
- 2,4-Diamino-6-nitrotoluene <=> 2,4-Diamino-6-hydroxylaminotoluene (R08034, EC 1.2.7.1, 1.2.7.4). Catalysed by pyruvate ferredoxin oxidoreductase alpha subunit: TAM4_1335; pyruvate ferredoxin oxidoreductase beta subunit: TAM4_1386; pyruvate ferredoxin oxidoreductase delta subunit: TAM4_1397; 2-oxoisovalerate/pyruvate ferredoxin oxidoreductase gamma subunit: TAM4_1107; anaerobic carbon-monoxide dehydrogenase iron sulfur subunit: TAM4_1054, TAM4_766; anaerobic carbon-monoxide dehydrogenase catalytic subunit: TAM4_1067, TAM4_582.

This pathway is Nitrotoluene degradation - Thermococcus sp. AM4.
KEGG pathway tha00633
Class: Metabolism > Xenobiotics biodegradation and metabolism
